# Metabolic pathways - Dermochelys coriacea (leatherback sea turtle) (part 9 of 13)
KEGG pathway dcc01100
Organism: Dermochelys coriacea (leatherback sea turtle) (Eukaryotes > Animals > Reptiles > Testudines)
The steps and any description are KEGG's general ones. This genome's genes are matched to them by orthology.

[Further reactions]
  1-Phosphatidyl-D-myo-inositol <=> Inositol 1-phosphate. 1-Phosphatidyl-D-myo-inositol + H2O <=> Inositol 1-phosphate + 1,2-Diacyl-sn-glycerol (R03332, EC 3.1.4.11). Catalysed by phosphatidylinositol phospholipase C, gamma-1: PLCG1, 119851292; phosphatidylinositol phospholipase C, delta: PLCD3, PLCD1, PLCD4; phosphatidylinositol phospholipase C, beta: PLCB1, PLCB4, PLCB2, PLCB3; phosphatidylinositol phospholipase C, gamma-2: PLCG2; phosphatidylinositol phospholipase C, epsilon: PLCE1; phosphatidylinositol phospholipase C, zeta: PLCZ1; phosphatidylinositol phospholipase C, eta: PLCH2, PLCH1.
  Inositol 1-phosphate <=> myo-Inositol. Inositol 1-phosphate + H2O <=> myo-Inositol + Orthophosphate (R01185, EC 3.1.3.25). Catalysed by myo-inositol-1(or 4)-monophosphatase: IMPA2, IMPA1.
  myo-Inositol + CDP-diacylglycerol <=> 1-Phosphatidyl-D-myo-inositol. CDP-diacylglycerol + myo-Inositol <=> CMP + 1-Phosphatidyl-D-myo-inositol (R01802, EC 2.7.8.11). Catalysed by CDP-diacylglycerol--inositol 3-phosphatidyltransferase: CDIPT (119857585).
  1-Phosphatidyl-D-myo-inositol <=> 1-Phosphatidyl-1D-myo-inositol 3-phosphate. ATP + 1-Phosphatidyl-D-myo-inositol <=> ADP + 1-Phosphatidyl-1D-myo-inositol 3-phosphate (R03362, EC 2.7.1.137, 2.7.1.154). Catalysed by phosphatidylinositol 3-kinase: PIK3C3 (119855595); phosphatidylinositol-4-phosphate 3-kinase: PIK3C2B (119846391), PIK3C2A (119856685), PIK3C2G (119863339).
  1-Phosphatidyl-D-myo-inositol <=> 1-Phosphatidyl-1D-myo-inositol 3-phosphate. 1-Phosphatidyl-1D-myo-inositol 3-phosphate + H2O <=> 1-Phosphatidyl-D-myo-inositol + Orthophosphate (R03363, EC 3.1.3.64, 3.1.3.67). Catalysed by myotubularin: MTM1 (119861464); phosphatidylinositol-3,4,5-trisphosphate 3-phosphatase and dual-specificity protein phosphatase PTEN: PTEN (119859041).
  1-Phosphatidyl-D-myo-inositol <=> 1-Phosphatidyl-1D-myo-inositol 4-phosphate. 1-Phosphatidyl-1D-myo-inositol 4-phosphate + H2O <=> 1-Phosphatidyl-D-myo-inositol + Orthophosphate (R11680, EC 3.1.3.-). Catalysed by phosphatidylinositol 4-phosphatase: SACM1L (119851203); phosphatidylinositol 4-phosphatase: INPP5F (119858584).
  1-Phosphatidyl-1D-myo-inositol 4-phosphate <=> 1-Phosphatidyl-D-myo-inositol 4,5-bisphosphate. 1-Phosphatidyl-D-myo-inositol 4,5-bisphosphate + H2O <=> 1-Phosphatidyl-1D-myo-inositol 4-phosphate + Orthophosphate (R04404, EC 3.1.3.36). Catalysed by inositol polyphosphate 5-phosphatase INPP5B/F: INPP5B (119845438), OCRL (119861199); inositol polyphosphate 5-phosphatase INPP5E: INPP5E (119844062); synaptojanin: SYNJ2 (119854031), SYNJ1 (119854454).
  1-Phosphatidyl-1D-myo-inositol 4-phosphate <=> 1-Phosphatidyl-1D-myo-inositol 3,4-bisphosphate. ATP + 1-Phosphatidyl-1D-myo-inositol 4-phosphate <=> ADP + 1-Phosphatidyl-1D-myo-inositol 3,4-bisphosphate (R05795, EC 2.7.1.154). Catalysed by phosphatidylinositol-4-phosphate 3-kinase: PIK3C2B, PIK3C2A, PIK3C2G.
  1-Phosphatidyl-1D-myo-inositol 3,4-bisphosphate <=> 1-Phosphatidyl-1D-myo-inositol 3-phosphate. 1-Phosphatidyl-1D-myo-inositol 3,4-bisphosphate + H2O <=> 1-Phosphatidyl-1D-myo-inositol 3-phosphate + Orthophosphate (R07299, EC 3.1.3.66). Catalysed by inositol polyphosphate-4-phosphatase: INPP4A, INPP4B.
  (GlcN)1 (Ino-P)1 <=> 6-(alpha-D-glucosaminyl)-1D-myo-inositol. G00144 + H2O <=> 6-(alpha-D-glucosaminyl)-1D-myo-inositol + Phosphatidate (R06623, EC 3.1.4.50). Catalysed by glycosylphosphatidylinositol phospholipase D: GPLD1 (119852264).
  (GlcN)1 (Ino(acyl)-P)1 (Man)3 (EtN)1 (P)1 <=> (GlcN)1 (Ino(acyl)-P)1 (Man)4 (EtN)1 (P)1. Dolichyl phosphate D-mannose + G00149 <=> Dolichyl phosphate + G00140 (R07129, EC 2.4.1.-). Catalysed by GPI mannosyltransferase 4: PIGZ (119861783).
  (GlcN)1 (Ino(acyl)-P)1 (Man)4 (EtN)1 (P)1 <=> (GlcN)1 (Ino(acyl)-P)1 (Man)4 (EtN)2 (P)2. Phosphatidylethanolamine + G00140 <=> 1,2-Diacyl-sn-glycerol + G00141 (R05923, EC 2.7.-.-). Catalysed by GPI ethanolamine phosphate transferase 2/3 subunit F: PIGF; GPI ethanolamine phosphate transferase 3 subunit O: PIGO.
  (GlcN)1 (Ino(acyl)-P)1 (Man)4 (EtN)2 (P)2 <=> (GlcN)1 (Ino(acyl)-P)1 (Man)4 (EtN)3 (P)3. Phosphatidylethanolamine + G00141 <=> 1,2-Diacyl-sn-glycerol + G00151 (R05924, EC 2.7.-.-). Catalysed by GPI ethanolamine phosphate transferase 2/3 subunit F: PIGF; ethanolamine phosphate transferase 2 subunit G: PIGG.
  2-Polyprenyl-6-methoxyphenol <=> 2-Polyprenyl-6-methoxy-1,4-benzoquinone. 2-Polyprenyl-6-methoxyphenol + Oxygen <=> 2-Polyprenyl-6-methoxy-1,4-benzoquinone + H2O (R08773, EC 1.14.13.-). Catalysed by 4-hydroxy-3-polyprenylbenzoate 5-hydroxylase / 2-methoxy-6-polyprenylphenol 4-hydroxylase: COQ6.
  2-Polyprenyl-6-methoxy-1,4-benzoquinone <=> 2-Polyprenyl-3-methyl-6-methoxy-1,4-benzoquinone. 2-Polyprenyl-6-methoxy-1,4-benzoquinone + S-Adenosyl-L-methionine <=> 2-Polyprenyl-3-methyl-6-methoxy-1,4-benzoquinone + S-Adenosyl-L-homocysteine (R08774). Catalysed by 2-methoxy-6-polyprenyl-1,4-benzoquinol methylase: COQ5.
  2-Polyprenyl-3-methyl-6-methoxy-1,4-benzoquinone <=> 2-Polyprenyl-3-methyl-5-hydroxy-6-methoxy-1,4-benzoquinone. 2-Polyprenyl-3-methyl-6-methoxy-1,4-benzoquinone + Reduced acceptor + Oxygen <=> 2-Polyprenyl-3-methyl-5-hydroxy-6-methoxy-1,4-benzoquinone + Acceptor + H2O (R08775, EC 1.14.13.-). Catalysed by 3-demethoxyubiquinol 3-hydroxylase: COQ7.
  UDP-glucose <=> D-Glucose 1-phosphate. UDP-glucose + H2O <=> UMP + D-Glucose 1-phosphate (R00287, EC 3.6.1.9). Catalysed by ectonucleotide pyrophosphatase/phosphodiesterase family member 1/3: ENPP3, ENPP1.
  Sucrose <=> D-Glucose + D-Fructose. Sucrose + H2O <=> D-Fructose + D-Glucose (R00801, EC 3.2.1.20). Catalysed by maltase-glucoamylase: SI; lysosomal alpha-glucosidase: GAA (119842881), 119862325; neutral alpha-glucosidase C: GANC (119856902).
  D-Glucose 1-phosphate <=> alpha-D-Glucose 1,6-bisphosphate. 3-Phospho-D-glyceroyl phosphate + D-Glucose 1-phosphate <=> 3-Phospho-D-glycerate + alpha-D-Glucose 1,6-bisphosphate (R01660, EC 2.7.1.106). Catalysed by glucose-1,6-bisphosphate synthase: PGM2L1 (119856440).
  Cellobiose <=> D-Glucose. Cellobiose + H2O <=> 2 D-Glucose (R00306, EC 3.2.1.21). Catalysed by beta-glucosidase: 119845297; beta-glucosidase: 119854276.
  Cellodextrin <=> Cellobiose. Cellodextrin + (n-2) H2O <=> (n-2) D-Glucose + Cellobiose (R02887, EC 3.2.1.21). Catalysed by beta-glucosidase: 119845297; beta-glucosidase: 119854276.
  beta-D-Glucoside <=> D-Glucose. beta-D-Glucoside + H2O <=> D-Glucose + ROH (R03527, EC 3.2.1.21). Catalysed by beta-glucosidase: 119845297; beta-glucosidase: 119854276.
  UDP-glucuronate <=> D-Glucuronate. UDP-glucuronate + H2O <=> UDP + D-Glucuronate (R08615, EC 2.4.1.17). Catalysed by glucuronosyltransferase: 119855035, 119863748, 122460110.
  D-Glucuronolactone <=> D-Glucarate. D-Glucuronolactone + NAD+ + 2 H2O <=> D-Glucarate + NADH + H+ (R02957, EC 1.2.1.3). Catalysed by aldehyde dehydrogenase (NAD+): ALDH2, ALDH3A2, ALDH16A1; aldehyde dehydrogenase family 9 member A1: ALDH9A1; aldehyde dehydrogenase family 7 member A1: ALDH7A1.
  L-Arabitol <=> L-Arabinose. L-Arabitol + NAD+ <=> L-Arabinose + NADH + H+ (R01758, EC 1.1.1.21). Catalysed by aldehyde reductase: 119843797, 119847937, 119855187.
  L-Arabitol <=> L-Arabinose. L-Arabitol + NADP+ <=> L-Arabinose + NADPH + H+ (R01759, EC 1.1.1.21). Catalysed by aldehyde reductase: 119843797, 119847937, 119855187.
  (GlcNAc)3 (Man)3 (Asn)1 <=> (GlcNAc)3 (LFuc)1 (Man)3 (Asn)1. GDP-L-fucose + G00014 <=> GDP + G10770 (R09319, EC 2.4.1.68). Catalysed by glycoprotein 6-alpha-L-fucosyltransferase: FUT8.
  (Gal)1 (GlcNAc)3 (LFuc)1 (Man)3 (Asn)1 <=> (Gal)1 (GlcNAc)2 (LFuc)1 (Man)3 (Asn)1. G13057 + H2O <=> N-Acetyl-D-glucosamine + G13058 (R09323, EC 3.2.1.52). Catalysed by hexosaminidase: HEXD (119842824), 119862962.
  Indole-3-acetaldehyde <=> Indole-3-acetate. Indole-3-acetaldehyde + NAD+ + H2O <=> Indole-3-acetate + NADH + H+ (R02678, EC 1.2.1.3). Catalysed by aldehyde dehydrogenase (NAD+): ALDH2, ALDH3A2, ALDH16A1; aldehyde dehydrogenase family 9 member A1: ALDH9A1; aldehyde dehydrogenase family 7 member A1: ALDH7A1.
  L-Tryptophan <=> Indolepyruvate. L-Tryptophan + H2O + Oxygen <=> Indolepyruvate + Ammonia + Hydrogen peroxide (R00677, EC 1.4.3.2). Catalysed by L-amino-acid oxidase: 119842483, 119842484, 119843047, 119843050.
  3,4-Dihydroxyphenylacetaldehyde <=> 3,4-Dihydroxyphenylacetate. 3,4-Dihydroxyphenylacetaldehyde + NAD+ + H2O <=> 3,4-Dihydroxyphenylacetate + NADH + H+ (R03300, EC 1.2.1.5). Catalysed by aldehyde dehydrogenase (NAD(P)+): 119857218, ALDH3B1.
  3,4-Dihydroxyphenylacetaldehyde <=> 3,4-Dihydroxyphenylacetate. 3,4-Dihydroxyphenylacetaldehyde + NADP+ + H2O <=> 3,4-Dihydroxyphenylacetate + NADPH + H+ (R03302, EC 1.2.1.5). Catalysed by aldehyde dehydrogenase (NAD(P)+): 119857218, ALDH3B1.
  L-Formylkynurenine <=> Formylanthranilate. L-Formylkynurenine + H2O <=> Formylanthranilate + L-Alanine (R03936, EC 3.7.1.3). Catalysed by kynureninase: KYNU.
  Formylanthranilate <=> Anthranilate. Formylanthranilate + H2O <=> Formate + Anthranilate (R00988, EC 3.5.1.9). Catalysed by arylformamidase: AFMID.
  Anthranilate <=> L-Kynurenine. L-Kynurenine + H2O <=> Anthranilate + L-Alanine (R00987, EC 3.7.1.3). Catalysed by kynureninase: KYNU.
  L-Kynurenine <=> 4-(2-Aminophenyl)-2,4-dioxobutanoate. L-Kynurenine + 2-Oxoglutarate <=> 4-(2-Aminophenyl)-2,4-dioxobutanoate + L-Glutamate (R01956, EC 2.6.1.7). Catalysed by kynurenine---oxoglutarate transaminase / cysteine-S-conjugate beta-lyase / glutamine---phenylpyruvate transaminase: KYAT1, KYAT3; kynurenine/2-aminoadipate aminotransferase: 119855318, 119855319.
  3-Hydroxyanthranilate <=> Cinnavalininate. 2 3-Hydroxyanthranilate + 4 Oxygen <=> Cinnavalininate + 2 Superoxide + 2 Hydrogen peroxide + 2 H+ (R02670, EC 1.11.1.6). Catalysed by catalase: CAT.
  Nicotinate D-ribonucleotide <=> Nicotinate. Nicotinate D-ribonucleotide + Diphosphate + ADP + Orthophosphate <=> Nicotinate + 5-Phospho-alpha-D-ribose 1-diphosphate + ATP + H2O + H+ (R01724, EC 6.3.4.21). Catalysed by nicotinate phosphoribosyltransferase: NAPRT (119852243).
  Nicotinamide <=> 1-Methylnicotinamide. S-Adenosyl-L-methionine + Nicotinamide + H+ <=> S-Adenosyl-L-homocysteine + 1-Methylnicotinamide (R01269, EC 2.1.1.1). Catalysed by nicotinamide N-methyltransferase: 119846658.
  1-Methylnicotinamide <=> N1-Methyl-4-pyridone-5-carboxamide. 1-Methylnicotinamide + Oxygen + H2O <=> N1-Methyl-4-pyridone-5-carboxamide + Hydrogen peroxide + H+ (R04085, EC 1.2.3.1). Catalysed by aldehyde oxidase: 119863686.
  1-Methylnicotinamide <=> N1-Methyl-2-pyridone-5-carboxamide. 1-Methylnicotinamide + Oxygen + H2O <=> N1-Methyl-2-pyridone-5-carboxamide + Hydrogen peroxide + H+ (R08408, EC 1.2.3.1). Catalysed by aldehyde oxidase: 119863686.
  Nicotinate D-ribonucleotide <=> Deamino-NAD+. Deamino-NAD+ + H2O <=> AMP + Nicotinate D-ribonucleotide (R03004, EC 3.6.1.22, 3.6.1.9). Catalysed by ectonucleotide pyrophosphatase/phosphodiesterase family member 1/3: ENPP3, ENPP1; NAD+ diphosphatase: NUDT12 (119855594), NUDT13 (119858737).
  Nicotinate D-ribonucleotide <=> Nicotinate D-ribonucleoside. Nicotinate D-ribonucleotide + H2O <=> Nicotinate D-ribonucleoside + Orthophosphate (R03346, EC 3.1.3.5). Catalysed by 5'-nucleotidase: NT5C, NT5C1A, 119852645, 119855733, 119858043, NT5C2; 5'-nucleotidase: NT5E.
  Nicotinate D-ribonucleoside <=> Nicotinate. Nicotinate D-ribonucleoside + Orthophosphate <=> Nicotinate + alpha-D-Ribose 1-phosphate + H+ (R02295, EC 2.4.2.1). Catalysed by purine-nucleoside phosphorylase: PNP.
  Nicotinate D-ribonucleotide <=> Nicotinate D-ribonucleoside. Nicotinate D-ribonucleotide + ADP <=> Nicotinate D-ribonucleoside + ATP (R03347, EC 2.7.1.173). Catalysed by nicotinamide/nicotinate riboside kinase: NMRK2 (119848516).
  NAD+ <=> Nicotinamide. NAD+ + H2O <=> Nicotinamide + ADP-ribose (R00102, EC 3.2.2.6). Catalysed by ADP-ribosyl cyclase 1: CD38 (119855171); ADP-ribosyl cyclase 2: BST1 (119855170); NAD(+) hydrolase SARM1: SARM1 (119844767).
  NAD+ <=> NADP+. ATP + NAD+ <=> ADP + NADP+ (R00104, EC 2.7.1.23). Catalysed by NAD+ kinase: NADK (119845197), NADK2 (119855799).
  NAD+ <=> Nicotinamide. NAD+ + Histone N6-acetyl-L-lysine + H2O <=> Nicotinamide + Histone-L-lysine + O-Acetyl-ADP-ribose + H+ (R10633, EC 2.3.1.286). Catalysed by NAD-dependent protein deacetylase sirtuin 1: SIRT1 (119858886); NAD-dependent protein deacetylase sirtuin 2: SIRT2 (119847295); NAD-dependent protein deacetylase sirtuin 3: SIRT3 (119858071); NAD-dependent protein deacetylase/lipoamidase sirtuin 4: SIRT4 (119843803); NAD-dependent protein deacetylase sirtuin 5: SIRT5 (119851485); NAD-dependent protein deacetylase sirtuin 6: SIRT6 (119848283); NAD-dependent protein deacetylase sirtuin 7: SIRT7 (119842792).
  NAD+ <=> Nicotinamide. NAD+ + Protein N6-acetyl-L-lysine + H2O <=> Nicotinamide + Protein lysine + O-Acetyl-ADP-ribose + H+ (R10634, EC 2.3.1.286). Catalysed by NAD-dependent protein deacetylase sirtuin 1: SIRT1; NAD-dependent protein deacetylase sirtuin 2: SIRT2; NAD-dependent protein deacetylase sirtuin 3: SIRT3; NAD-dependent protein deacetylase/lipoamidase sirtuin 4: SIRT4; NAD-dependent protein deacetylase sirtuin 5: SIRT5; NAD-dependent protein deacetylase sirtuin 6: SIRT6; NAD-dependent protein deacetylase sirtuin 7: SIRT7.
  NAD+ <=> NADP+. NADPH + NAD+ + H+ <=> NADP+ + NADH + H+ (R13176, EC 7.1.1.1). Catalysed by proton-translocating NAD(P)+ transhydrogenase: NNT (119855987), 119862516.
  dGDP <=> dGTP. dGTP + Pyruvate <=> dGDP + Phosphoenolpyruvate (R01858, EC 2.7.1.40). Catalysed by pyruvate kinase: PKM; pyruvate kinase isozymes R/L: PKLR.
  dGDP <=> dGMP. ATP + dGMP <=> ADP + dGDP (R02090, EC 2.7.4.8). Catalysed by guanylate kinase: GUK1.
  dCDP <=> dCMP. ATP + dCMP <=> ADP + dCDP (R01665, EC 2.7.4.14). Catalysed by UMP-CMP kinase: CMPK1; UMP-CMP kinase 2, mitochondrial: CMPK2.
  dCDP <=> dCMP. dCDP + H2O <=> dCMP + Orthophosphate (R01667, EC 3.6.1.12). Catalysed by dCTP diphosphatase: DCTPP1.
  Links Enzyme N6-(lipoyl)lysine + 4-Methyl-2-oxopentanoate and [Dihydrolipoyllysine-residue (2-methylpropanoyl)transferase] S-(3-methylbutanoyl)dihydrolipoyllysine. 4-Methyl-2-oxopentanoate + Enzyme N6-(lipoyl)lysine <=> [Dihydrolipoyllysine-residue (2-methylpropanoyl)transferase] S-(3-methylbutanoyl)dihydrolipoyllysine + CO2 (R01702, EC 1.2.4.4). Catalysed by 2-oxoisovalerate dehydrogenase E1 component subunit alpha: BCKDHA; 2-oxoisovalerate dehydrogenase E1 component subunit beta: BCKDHB.
  L-Arginine <=> N(omega)-Hydroxyarginine. L-Arginine + Oxygen + NADPH + H+ <=> N(omega)-Hydroxyarginine + NADP+ + H2O (R00558, EC 1.14.13.39). Catalysed by nitric-oxide synthase, brain: NOS1 (119843783); nitric-oxide synthase, inducible: NOS2 (119844593); nitric-oxide synthase, endothelial: NOS3 (119851036).
  N(omega)-Hydroxyarginine <=> Nitric oxide. NADPH + 2 N(omega)-Hydroxyarginine + 2 Oxygen + H+ <=> NADP+ + 2 Nitric oxide + 2 L-Citrulline + 2 H2O (R00111, EC 1.14.13.39). Catalysed by nitric-oxide synthase, brain: NOS1; nitric-oxide synthase, inducible: NOS2; nitric-oxide synthase, endothelial: NOS3.
  4-Guanidinobutanoate <=> 4-Aminobutanoate. L-Arginine + 4-Aminobutanoate <=> L-Ornithine + 4-Guanidinobutanoate (R01989, EC 2.1.4.1). Catalysed by glycine amidinotransferase: GATM.
  4-Aminobutanoate <=> Homocarnosine. ATP + L-Histidine + 4-Aminobutanoate <=> ADP + Orthophosphate + Homocarnosine (R01991, EC 6.3.2.11). Catalysed by carnosine synthase: CARNS1.
  4-Aminobutanoate <=> Homocarnosine. Homocarnosine + H2O <=> 4-Aminobutanoate + L-Histidine (R01992, EC 3.4.13.18, 3.4.13.20). Catalysed by beta-Ala-His dipeptidase: CNDP1; cytosolic nonspecific dipeptidase: CNDP2.
  4-Guanidinobutanoate <=> 4-Aminobutanoate. 4-Guanidinobutanoate + H2O <=> 4-Aminobutanoate + Urea (R01990, EC 3.5.3.7). Catalysed by taurocyamine/4-guanidinobutanoate/3-guanidinopropanoate hydrolase: AGMAT (119845039).
  D-Arginine <=> 5-Guanidino-2-oxopentanoate. D-Arginine + H2O + Oxygen <=> 5-Guanidino-2-oxopentanoate + Ammonia + Hydrogen peroxide (R02923, EC 1.4.3.3). Catalysed by D-amino-acid oxidase: DAO.
  L-Citrulline <=> L-Arginine. 2 L-Arginine + 4 Oxygen + 3 NADPH + 3 H+ <=> 2 Nitric oxide + 2 L-Citrulline + 3 NADP+ + 4 H2O (R00557, EC 1.14.13.39). Catalysed by nitric-oxide synthase, brain: NOS1; nitric-oxide synthase, inducible: NOS2; nitric-oxide synthase, endothelial: NOS3.
  Pyridoxal phosphate <=> Pyridoxamine phosphate. Pyridoxamine phosphate + H2O + Oxygen <=> Pyridoxal phosphate + Ammonia + Hydrogen peroxide (R00277, EC 1.4.3.5). Catalysed by pyridoxamine 5'-phosphate oxidase: PNPO.
  Pyridoxamine phosphate <=> Pyridoxamine. ATP + Pyridoxamine <=> ADP + Pyridoxamine phosphate (R02493, EC 2.7.1.35). Catalysed by pyridoxine kinase: PDXK.
  Pyridoxamine phosphate <=> Pyridoxamine. Pyridoxamine + Orthophosphate <=> Pyridoxamine phosphate + H2O (R02494, EC 3.1.3.74). Catalysed by pyridoxal phosphatase: PDXP; pyridoxal phosphate phosphatase PHOSPHO2: PHOSPHO2.
  D-Gluconic acid <=> D-Glucono-1,5-lactone. D-Glucono-1,5-lactone + H2O <=> D-Gluconic acid (R01519, EC 3.1.1.17). Catalysed by gluconolactonase: RGN, 119862421.
  D-Gluconic acid <=> 6-Phospho-D-gluconate. ATP + D-Gluconic acid <=> ADP + 6-Phospho-D-gluconate (R01737, EC 2.7.1.12). Catalysed by gluconokinase: IDNK (119856201).
  Tryptamine <=> Indole-3-acetaldehyde. Tryptamine + H2O + Oxygen <=> Indole-3-acetaldehyde + Ammonia + Hydrogen peroxide (R02173, EC 1.4.3.22, 1.4.3.4). Catalysed by monoamine oxidase: 119843511, 119844627; diamine oxidase: AOC1 (119850720).
  Pregnenolone <=> 3beta-Hydroxypregn-5-en-20-one sulfate. Pregnenolone + Sulfate <=> 3beta-Hydroxypregn-5-en-20-one sulfate + H2O (R08942, EC 3.1.6.2). Catalysed by steryl-sulfatase: STS.
  Pregnenolone <=> 3beta-Hydroxypregn-5-en-20-one sulfate. Pregnenolone + 3'-Phosphoadenylyl sulfate <=> 3beta-Hydroxypregn-5-en-20-one sulfate + Adenosine 3',5'-bisphosphate (R08978, EC 2.8.2.2). Catalysed by alcohol sulfotransferase: SULT2A1, 119846917, 119846925, 119847879, 119847880.
  17alpha-Hydroxyprogesterone <=> Androstenedione. 17alpha-Hydroxyprogesterone + [Reduced NADPH---hemoprotein reductase] + Oxygen <=> Androstenedione + Acetate + [Oxidized NADPH---hemoprotein reductase] + H2O (R08518, EC 1.14.14.32). Catalysed by steroid 17alpha-monooxygenase / 17alpha-hydroxyprogesterone deacetylase: 119858827.
  Androstenedione <=> 11beta-Hydroxyandrost-4-ene-3,17-dione. 2 Reduced adrenal ferredoxin + Androstenedione + Oxygen + 2 H+ <=> 11beta-Hydroxyandrost-4-ene-3,17-dione + 2 Oxidized adrenal ferredoxin + H2O (R02725, EC 1.14.15.4). Catalysed by steroid 11beta-monooxygenase: 119851557.
  11beta-Hydroxyandrost-4-ene-3,17-dione <=> Adrenosterone. 11beta-Hydroxyandrost-4-ene-3,17-dione + NADP+ <=> Adrenosterone + NADPH + H+ (R04758, EC 1.1.1.146). Catalysed by corticosteroid 11-beta-dehydrogenase isozyme 1: 119843806, HSD11B1.
  Androstenedione <=> 5alpha-Androstane-3,17-dione. 5alpha-Androstane-3,17-dione + NADP+ <=> Androstenedione + NADPH + H+ (R10242, EC 1.3.1.22). Catalysed by 3-oxo-5-alpha-steroid 4-dehydrogenase 1: SRD5A1; 3-oxo-5-alpha-steroid 4-dehydrogenase 2: SRD5A2; 3-oxo-5-alpha-steroid 4-dehydrogenase 3 / polyprenol reductase: SRD5A3.
  5alpha-Androstane-3,17-dione <=> Dihydrotestosterone. 5alpha-Androstane-3,17-dione + NADPH + H+ <=> Dihydrotestosterone + NADP+ (R13220, EC 1.1.1.51, 1.1.1.64). Catalysed by aldo-keto reductase family 1 member C3: 119843778, 119849865; testosterone 17beta-dehydrogenase (NADP+): HSD17B3.
  5alpha-Androstane-3,17-dione <=> Dihydrotestosterone. 5alpha-Androstane-3,17-dione + NADH + H+ <=> Dihydrotestosterone + NAD+ (R13221, EC 1.1.1.51). Catalysed by aldo-keto reductase family 1 member C3: 119843778, 119849865.
  Androsterone <=> 5alpha-Androstane-3,17-dione. Androsterone + NAD+ <=> 5alpha-Androstane-3,17-dione + NADH + H+ (R02476, EC 1.1.1.239, 1.1.1.-). Catalysed by 17beta-estradiol 17-dehydrogenase / all-trans-retinol dehydrogenase (NAD+) / 3alpha(17beta)-hydroxysteroid dehydrogenase (NAD+): HSD17B6; 11-cis-retinol dehydrogenase / 3alpha-hydroxysteroid dehydrogenase: RDH5; retinol dehydrogenase / 3alpha-hydroxysteroid dehydrogenase: 119863802.
  Androsterone <=> Androsterone glucuronide. Androsterone + UDP-glucuronate <=> Androsterone glucuronide + UDP (R02478, EC 2.4.1.17). Catalysed by glucuronosyltransferase: 119855035, 119863748, 122460110.
  Progesterone <=> 5beta-Pregnane-3,20-dione. 5beta-Pregnane-3,20-dione + Acceptor <=> Progesterone + Reduced acceptor (R02215, EC 1.3.99.6). Catalysed by 3-oxo-5-beta-steroid 4-dehydrogenase: AKR1D1.
  Progesterone <=> 11beta-Hydroxyprogesterone. Progesterone + 2 Reduced ferredoxin + Oxygen + 2 H+ <=> 11beta-Hydroxyprogesterone + 2 Oxidized ferredoxin + H2O (R02218, EC 1.14.15.4). Catalysed by steroid 11beta-monooxygenase: 119851557.
  11beta-Hydroxyprogesterone <=> Corticosterone. 11beta-Hydroxyprogesterone + [Reduced NADPH---hemoprotein reductase] + Oxygen <=> Corticosterone + [Oxidized NADPH---hemoprotein reductase] + H2O (R03849, EC 1.14.14.16). Catalysed by steroid 21-monooxygenase: 119842680.
  Progesterone <=> 5beta-Pregnane-3,20-dione. Progesterone + NADPH + H+ <=> 5beta-Pregnane-3,20-dione + NADP+ (R02219, EC 1.3.1.3). Catalysed by 3-oxo-5-beta-steroid 4-dehydrogenase: AKR1D1.
  Dehydroepiandrosterone <=> Dehydroepiandrosterone sulfate. Dehydroepiandrosterone sulfate + H2O <=> Dehydroepiandrosterone + Sulfate (R03404, EC 3.1.6.2). Catalysed by steryl-sulfatase: STS.
  Dehydroepiandrosterone <=> Dehydroepiandrosterone sulfate. 3'-Phosphoadenylyl sulfate + Dehydroepiandrosterone <=> Adenosine 3',5'-bisphosphate + Dehydroepiandrosterone sulfate (R03405, EC 2.8.2.2). Catalysed by alcohol sulfotransferase: SULT2A1, 119846917, 119846925, 119847879, 119847880.
  Estrone <=> Estradiol-17beta. Estradiol-17beta + NAD+ <=> Estrone + NADH + H+ (R02352, EC 1.1.1.51, 1.1.1.62). Catalysed by 17beta-estradiol 17-dehydrogenase: HSD17B1 (119849139); aldo-keto reductase family 1 member C3: 119843778, 119849865; 17beta-estradiol 17-dehydrogenase / very-long-chain 3-oxoacyl-CoA reductase: 119847381, HSD17B12 (119857444); 17beta-estradiol 17-dehydrogenase / 3alpha(17beta)-hydroxysteroid dehydrogenase (NAD+): HSD17B2; 17beta-estradiol 17-dehydrogenase / all-trans-retinol dehydrogenase (NAD+) / 3alpha(17beta)-hydroxysteroid dehydrogenase (NAD+): HSD17B6; 17beta-estradiol 17-dehydrogenase / 3alpha(17beta)-hydroxysteroid dehydrogenase (NAD+) / 3-oxoacyl-[acyl-carrier protein] reductase alpha subunit: HSD17B8; 17beta-estradiol 17-dehydrogenase / 3beta-hydroxysteroid 3-dehydrogenase: HSD17B7.
  Estradiol-17beta <=> 19-Oxotestosterone. 19-Oxotestosterone + Oxygen + [Reduced NADPH---hemoprotein reductase] <=> Estradiol-17beta + Formate + [Oxidized NADPH---hemoprotein reductase] + H2O (R03087, EC 1.14.14.14). Catalysed by aromatase: 119863027.
  19-Oxotestosterone <=> 19-Hydroxytestosterone. 19-Hydroxytestosterone + [Reduced NADPH---hemoprotein reductase] + Oxygen <=> 19-Oxotestosterone + [Oxidized NADPH---hemoprotein reductase] + 2 H2O (R04761, EC 1.14.14.14). Catalysed by aromatase: 119863027.
  19-Hydroxytestosterone <=> Testosterone. Testosterone + [Reduced NADPH---hemoprotein reductase] + Oxygen <=> 19-Hydroxytestosterone + [Oxidized NADPH---hemoprotein reductase] + H2O (R02501, EC 1.14.14.14). Catalysed by aromatase: 119863027.
  Testosterone <=> Androstenediol. Testosterone + H+ + NADH <=> Androstenediol + NAD+ (R02499, EC 1.1.1.145, 5.3.3.1). Catalysed by 3beta-hydroxy-Delta5-steroid dehydrogenase / steroid Delta-isomerase: 119843575.
  Androstenediol <=> Dehydroepiandrosterone. Androstenediol + NAD+ <=> Dehydroepiandrosterone + NADH + H+ (R03406, EC 1.1.1.51). Catalysed by aldo-keto reductase family 1 member C3: 119843778, 119849865.
  Androstenediol <=> Dehydroepiandrosterone. Androstenediol + NADP+ <=> Dehydroepiandrosterone + NADPH + H+ (R03407, EC 1.1.1.51). Catalysed by aldo-keto reductase family 1 member C3: 119843778, 119849865.
  Estriol <=> 16alpha-Hydroxyestrone. Estriol + NAD+ <=> 16alpha-Hydroxyestrone + NADH + H+ (R04681, EC 1.1.1.62). Catalysed by 17beta-estradiol 17-dehydrogenase: HSD17B1; 17beta-estradiol 17-dehydrogenase / very-long-chain 3-oxoacyl-CoA reductase: 119847381, HSD17B12; 17beta-estradiol 17-dehydrogenase / 3alpha(17beta)-hydroxysteroid dehydrogenase (NAD+): HSD17B2; 17beta-estradiol 17-dehydrogenase / all-trans-retinol dehydrogenase (NAD+) / 3alpha(17beta)-hydroxysteroid dehydrogenase (NAD+): HSD17B6; 17beta-estradiol 17-dehydrogenase / 3alpha(17beta)-hydroxysteroid dehydrogenase (NAD+) / 3-oxoacyl-[acyl-carrier protein] reductase alpha subunit: HSD17B8; 17beta-estradiol 17-dehydrogenase / 3beta-hydroxysteroid 3-dehydrogenase: HSD17B7.
  Estriol <=> 16alpha-Hydroxyestrone. Estriol + NADP+ <=> 16alpha-Hydroxyestrone + NADPH + H+ (R04682, EC 1.1.1.62). Catalysed by 17beta-estradiol 17-dehydrogenase: HSD17B1; 17beta-estradiol 17-dehydrogenase / very-long-chain 3-oxoacyl-CoA reductase: 119847381, HSD17B12; 17beta-estradiol 17-dehydrogenase / 3alpha(17beta)-hydroxysteroid dehydrogenase (NAD+): HSD17B2; 17beta-estradiol 17-dehydrogenase / all-trans-retinol dehydrogenase (NAD+) / 3alpha(17beta)-hydroxysteroid dehydrogenase (NAD+): HSD17B6; 17beta-estradiol 17-dehydrogenase / 3alpha(17beta)-hydroxysteroid dehydrogenase (NAD+) / 3-oxoacyl-[acyl-carrier protein] reductase alpha subunit: HSD17B8; 17beta-estradiol 17-dehydrogenase / 3beta-hydroxysteroid 3-dehydrogenase: HSD17B7.
  Estrone <=> Estradiol-17beta. Estradiol-17beta + NADP+ <=> Estrone + NADPH + H+ (R02353, EC 1.1.1.51, 1.1.1.62). Catalysed by 17beta-estradiol 17-dehydrogenase: HSD17B1; aldo-keto reductase family 1 member C3: 119843778, 119849865; 17beta-estradiol 17-dehydrogenase / very-long-chain 3-oxoacyl-CoA reductase: 119847381, HSD17B12; 17beta-estradiol 17-dehydrogenase / 3alpha(17beta)-hydroxysteroid dehydrogenase (NAD+): HSD17B2; 17beta-estradiol 17-dehydrogenase / all-trans-retinol dehydrogenase (NAD+) / 3alpha(17beta)-hydroxysteroid dehydrogenase (NAD+): HSD17B6; 17beta-estradiol 17-dehydrogenase / 3alpha(17beta)-hydroxysteroid dehydrogenase (NAD+) / 3-oxoacyl-[acyl-carrier protein] reductase alpha subunit: HSD17B8; 17beta-estradiol 17-dehydrogenase / 3beta-hydroxysteroid 3-dehydrogenase: HSD17B7.
  Estrone <=> 16alpha-Hydroxyestrone. Estrone + H+ + Oxygen + NADPH <=> 16alpha-Hydroxyestrone + NADP+ + H2O (R02356, EC 1.14.14.1). Catalysed by cytochrome P450 family 3 subfamily A: 119862703, 119862704, 119862865.
  Thymine <=> Thymidine. Thymidine + Orthophosphate <=> Thymine + 2-Deoxy-D-ribose 1-phosphate (R01570, EC 2.4.2.4). Catalysed by thymidine phosphorylase: TYMP (119851457).
  Thymidine <=> dTMP. ATP + Thymidine <=> ADP + dTMP (R01567, EC 2.7.1.21). Catalysed by thymidine kinase: TK2 (119841183), TK1 (119843405).
  dTMP <=> dTDP. dTDP + H2O <=> dTMP + Orthophosphate (R02092, EC 3.6.1.5). Catalysed by apyrase: 119844042, 119844043, ENTPD8, ENTPD3, ENTPD1.
  dTDP <=> dTTP. dTTP + H2O <=> dTDP + Orthophosphate (R02095, EC 3.6.1.5). Catalysed by apyrase: 119844042, 119844043, ENTPD8, ENTPD3, ENTPD1.
  dTTP <=> dTMP. dTTP + H2O <=> dTMP + Diphosphate (R11323, EC 3.6.1.9, 3.6.1.-). Catalysed by ectonucleotide pyrophosphatase/phosphodiesterase family member 1/3: ENPP3, ENPP1; putative bifunctional nucleoside triphosphate pyrophosphatase / methyltransferase: ASMTL.
  Thymidine <=> dTMP. dTMP + H2O <=> Thymidine + Orthophosphate (R01569, EC 3.1.3.5, 3.1.3.89). Catalysed by 5'-nucleotidase: NT5C, NT5C1A, 119852645, 119855733, 119858043, NT5C2; 5'-deoxynucleotidase: HDDC2; 5'-nucleotidase: NT5E.
  iGb3-Cer + UDP-N-acetyl-D-galactosamine <=> iGb4-Cer. UDP-N-acetyl-D-galactosamine + iGb3-Cer <=> UDP + iGb4-Cer (R11321, EC 2.4.1.79). Catalysed by galactosylgalactosylglucosylceramide beta-D-acetylgalactosaminyltransferase: B3GALNT1.
  iGb4-Cer + UDP-N-acetyl-D-galactosamine <=> (Gal)2 (GalNAc)2 (Glc)1 (Cer)1. UDP-N-acetyl-D-galactosamine + iGb4-Cer <=> UDP + G02977 (R11322, EC 2.4.1.88). Catalysed by globoside alpha-N-acetylgalactosaminyltransferase: GBGT1 (119844129).
  Thomsen-Friedenreich antigen <=> Sialyl T antigen. CMP-N-acetylneuraminate + Thomsen-Friedenreich antigen <=> CMP + Sialyl T antigen (R05913, EC 2.4.3.4). Catalysed by beta-galactoside alpha-2,3-sialyltransferase (sialyltransferase 4A): ST3GAL1 (119850925); beta-galactoside alpha-2,3-sialyltransferase (sialyltransferase 4B): ST3GAL2 (119841271).
  Sialyl T antigen <=> (Gal)1 (GalNAc)1 (Neu5Ac)2 (Ser/Thr)1. CMP-N-acetylneuraminate + Sialyl T antigen <=> CMP + G00027 (R05914, EC 2.4.3.3, 2.4.3.7). Catalysed by N-acetylgalactosaminide alpha-2,6-sialyltransferase (sialyltransferase 7C): ST6GALNAC3 (119860777); N-acetylgalactosaminide alpha-2,6-sialyltransferase (sialyltransferase 7D): 119844351; alpha-N-acetylgalactosaminide alpha-2,6-sialyltransferase (sialyltransferase 7A): ST6GALNAC1 (119842970); alpha-N-acetylgalactosaminide alpha-2,6-sialyltransferase (sialyltransferase 7B): ST6GALNAC2 (119843085), 119843173.
  (GalNAc)1 (GlcNAc)1 (Ser/Thr)1 <=> (Gal)1 (GalNAc)1 (GlcNAc)1 (Ser/Thr)1. UDP-D-galactose + G00031 <=> UDP + G00032 (R07628, EC 2.4.1.-). Catalysed by beta-1,4-galactosyltransferase 5: B4GALT5.
  Biotin <=> Biotinyl-5'-AMP. ATP + Biotin <=> Diphosphate + Biotinyl-5'-AMP (R01074, EC 6.3.4.10, 6.3.4.11, 6.3.4.15, 6.3.4.9). Catalysed by biotin---protein ligase: HLCS (119859772).
  Biotinyl-5'-AMP <=> Holo-[carboxylase]. Biotinyl-5'-AMP + Apo-[carboxylase] <=> AMP + Holo-[carboxylase] (R05145, EC 6.3.4.10, 6.3.4.11, 6.3.4.15, 6.3.4.9). Catalysed by biotin---protein ligase: HLCS.
  HCO3- <=> CO2. HCO3- + H+ <=> CO2 + H2O (R10092, EC 4.2.1.1). Catalysed by carbonic anhydrase: CA5A (119841146), CA7 (119841354), 119843795, CA6 (119845109), CA14 (119847835), 119851046, CA1 (119851047), 119851336, CA8 (119851373), 119852300, CA9 (119855958), CA12 (119862817); carbonic anhydrase 2: 119850560; carbonic anhydrase 4: CA4 (119844653).
  Starch <=> alpha-D-Glucose. Starch + H2O <=> D-Glucose + Starch (R01790, EC 3.2.1.3). Catalysed by maltase-glucoamylase: SI.
  Starch <=> Dextrin. Starch <=> Dextrin + Maltose (R02112, EC 3.2.1.1). Catalysed by alpha-amylase: 119860037, 119860084.
  Maltodextrin <=> Maltose. Maltodextrin + H2O <=> Maltose (R11262, EC 3.2.1.1). Catalysed by alpha-amylase: 119860037, 119860084.
  Maltose <=> D-Glucose. Maltose + H2O <=> 2 D-Glucose (R00028, EC 3.2.1.20). Catalysed by maltase-glucoamylase: SI; lysosomal alpha-glucosidase: GAA, 119862325; neutral alpha-glucosidase C: GANC.
